Heavy Metal Tolerance in an organism or community that the file does not name
Subsystem of 17514 (SBRG/Pseudomonas_putida_GEMs), a genome-scale metabolic model of an organism or community that the file does not name. It holds 11 reactions and 10 genes.
The model file names no subsystems; reactions are grouped by the subsystem or pathway that their identifiers have in BiGG, VMH, KEGG or MetaCyc, so a group may be only a fragment of its pathway.

1. cadmium Cd2 transport out via proton antiport cytosolexternal
   Cadmium [cytosol] + H+ [compartment p] → Cadmium [extracellular space] + H+ [cytosol]
   Genes: PP_0043 and PP_0044 and PP_0045

2. cadmium Cd2 transport out via proton antiport periplasmexternal
   Cadmium [compartment p] + H+ [compartment p] → Cadmium [extracellular space] + H+ [cytosol]
   Genes: PP_0043 and PP_0044 and PP_0045

3. Chromate reductase
   Chromate + 2 H+ + 2 NADH + 2 O2 → Chromite + 2 Hydrogen peroxide + 2 NAD+ + Superoxide anion  (cytosol)
   Genes: PP_4138

4. chromite transport out via proton antiport cytoplasm to periplasm
   Chromite [cytosol] + H+ [compartment p] → Chromite [compartment p] + H+ [cytosol]
   Genes: PP_2556

5. Chromate reductase
   Chromate + 2 H+ + 2 NADPH + 2 O2 → Chromite + 2 Hydrogen peroxide + 2 NADP+ + Superoxide anion  (cytosol)
   Genes: PP_4138

6. Copper Cu2 transport out via proton antiport periplasm
   Copper [cytosol] + H+ [compartment p] + Potassium [compartment p] → Copper [compartment p] + H+ [cytosol] + Potassium [cytosol]
   Genes: PP_0026

7. Lead Pb2 ABC transporter efflux periplasm
   ATP [cytosol] + H2O [cytosol] + Pb2 [cytosol] → ADP [cytosol] + H+ [cytosol] + Pb2 [compartment p] + Phosphate [cytosol]
   Genes: PP_5139

8. Lead Pb2 transport out via proton antiport periplasmexternal
   H+ [compartment p] + Pb2 [compartment p] → H+ [cytosol] + Pb2 [extracellular space]
   Genes: PP_0043 and PP_0044 and PP_0045

9. Lead Pb2 transport out via proton antiport cytosolexternal
   H+ [compartment p] + Pb2 [cytosol] → H+ [cytosol] + Pb2 [extracellular space]
   Genes: PP_0043 and PP_0044 and PP_0045

10. zinc Zn2 transport out via proton antiport cytosolexternal
   H+ [compartment p] + Zinc [cytosol] → H+ [cytosol] + Zinc [extracellular space]
   Genes: (PP_0043 and PP_0044 and PP_0045) or (PP_2410 and PP_2409 and PP_2408)

11. zinc Zn2 transport out via proton antiport periplasmexternal
   H+ [compartment p] + Zinc [compartment p] → H+ [cytosol] + Zinc [extracellular space]
   Genes: (PP_0043 and PP_0044 and PP_0045) or (PP_2410 and PP_2409 and PP_2408)